blankName (saracardoso/Metabolic_Models): Beta oxidation of unsaturated fatty acids (n-9) (mitochondrial)
Organism: Homo sapiens
21 reactions and 14 genes.

1. MAR03218, EC 1.3.8.7, 1.3.8.8, 1.3.8.9, 1.3.99.-
   (13Z)-docosenoyl-CoA + FAD -> FADH2 + trans,cis-2,13-docosadienoyl-CoA  (mitochondria)
   Genes: ACADVL or ACADL or ACADM or ACAD9

2. MAR03219, EC 4.2.1.17
   H2O + trans,cis-2,13-docosadienoyl-CoA -> 3(S)-hydroxy-13-cis-docosenoyl-CoA  (mitochondria)
   Genes: HADHA and EHHADH and ECHS1

3. MAR03220, EC 1.1.1.35, 1.1.1.211
   3(S)-hydroxy-13-cis-docosenoyl-CoA + NAD+ -> 3-oxo-13cis-docosenoyl-CoA + H+ + NADH  (mitochondria)
   Genes: HSD17B10 and HADHA and HADH

4. MAR03221, EC 2.3.1.16, 1.1.1.211
   3-oxo-13cis-docosenoyl-CoA + CoA -> (11Z)-eicosenoyl-CoA + acetyl-CoA  (mitochondria)
   Genes: HADHA and HADHB and ACAA2

5. MAR03222, EC 1.3.8.7, 1.3.8.8, 1.3.8.9, 1.3.99.-
   (11Z)-eicosenoyl-CoA + FAD -> FADH2 + trans,cis-2,11-eicosadienoyl-CoA  (mitochondria)
   Genes: ACADVL or ACADL or ACADM or ACAD9

6. MAR03223, EC 4.2.1.17
   H2O + trans,cis-2,11-eicosadienoyl-CoA -> 3(S)-hydroxy-11-cis-eicosenoyl-CoA  (mitochondria)
   Genes: HADHA and EHHADH and ECHS1

7. MAR03224, EC 1.1.1.35, 1.1.1.211
   3(S)-hydroxy-11-cis-eicosenoyl-CoA + NAD+ -> 3-oxo-11-cis-eicosenoyl-CoA + H+ + NADH  (mitochondria)
   Genes: HSD17B10 and HADHA and HADH

8. MAR03225, EC 2.3.1.16, 1.1.1.211
   3-oxo-11-cis-eicosenoyl-CoA + CoA -> acetyl-CoA + oleoyl-CoA  (mitochondria)
   Genes: HADHA and HADHB and ACAA2

9. MAR03226, EC 1.3.8.7, 1.3.8.8, 1.3.8.9, 1.3.99.-
   FAD + oleoyl-CoA -> FADH2 + trans,cis-octadeca-2,9-dienoyl-CoA  (mitochondria)
   Genes: ACADVL or ACADL or ACADM or ACAD9

10. MAR03227, EC 4.2.1.17
   H2O + trans,cis-octadeca-2,9-dienoyl-CoA -> (S)-3-hydroxyoleyleoyl-CoA  (mitochondria)
   Genes: HADHA and EHHADH and ECHS1

11. MAR03228, EC 1.1.1.35, 1.1.1.211
   (S)-3-hydroxyoleyleoyl-CoA + NAD+ -> 3-oxooleoyl-CoA + H+ + NADH  (mitochondria)
   Genes: HSD17B10 and HADHA and HADH

12. MAR03229, EC 2.3.1.16, 1.1.1.211
   3-oxooleoyl-CoA + CoA -> 7-hexadecenoyl-CoA + acetyl-CoA  (mitochondria)
   Genes: HADHA and HADHB and ACAA2

13. MAR03230, EC 1.3.8.7, 1.3.8.8, 1.3.8.9, 1.3.99.-
   7-hexadecenoyl-CoA + FAD -> FADH2 + trans,cis-hexadeca-2,7-dienoyl-CoA  (mitochondria)
   Genes: ACADVL or ACADL or ACADM or ACAD9
   Evidence: PMID 1047780, 8973539, 11135616

14. MAR03231, EC 4.2.1.17
   H2O + trans,cis-hexadeca-2,7-dienoyl-CoA -> (S)-3-hydroxy-7-hexadecenoyl-CoA  (mitochondria)
   Genes: HADHA and EHHADH and ECHS1
   Evidence: PMID 9920399, 10407780, 9568246, 7923814

15. MAR03232, EC 1.1.1.35, 1.1.1.211
   (S)-3-hydroxy-7-hexadecenoyl-CoA + NAD+ -> 3-oxo-7-hexadecenoyl-CoA + H+ + NADH  (mitochondria)
   Genes: HSD17B10 and HADHA and HADH
   Evidence: PMID 7923814, 8319713, 11427448, 9920399

16. MAR03233, EC 2.3.1.16, 1.1.1.211
   3-oxo-7-hexadecenoyl-CoA + CoA -> 5-tetradecenoyl-CoA + acetyl-CoA  (mitochondria)
   Genes: HADHA and HADHB and ACAA2
   Evidence: PMID 7923814, 9920399, 9568246

17. MAR03234, EC 1.3.8.7, 1.3.8.8, 1.3.8.9, 1.3.99.-
   5-tetradecenoyl-CoA + FAD -> FADH2 + trans,cis-myristo-2,5-dienoyl-CoA  (mitochondria)
   Genes: ACADVL or ACADL or ACADM or ACAD9
   Evidence: PMID 1047780, 8973539, 11135616

18. MAR03235, EC 4.2.1.17
   H2O + trans,cis-myristo-2,5-dienoyl-CoA -> cis-(3S)-hydroxytetradec-5-enoyl-CoA  (mitochondria)
   Genes: HADHA and EHHADH and ECHS1
   Evidence: PMID 9568246, 7923814, 9920399, 10407780

19. MAR03236, EC 1.1.1.35, 1.1.1.211
   cis-(3S)-hydroxytetradec-5-enoyl-CoA + NAD+ -> 3-oxomyrist-5-enoyl-CoA + H+ + NADH  (mitochondria)
   Genes: HSD17B10 and HADHA and HADH
   Evidence: PMID 8319713, 11427448, 9920399, 7923814

20. MAR03237, EC 2.3.1.16, 1.1.1.211
   3-oxomyrist-5-enoyl-CoA + CoA -> (3Z)-dodecenoyl-CoA + acetyl-CoA  (mitochondria)
   Genes: HADHA and HADHB and ACAA2
   Evidence: PMID 9920399, 9568246, 7923814

21. MAR03239, EC 5.3.3.8, 5.3.3.-
   (2E)-dodecenoyl-CoA <-> (3Z)-dodecenoyl-CoA  (mitochondria)
   Genes: ECH1 or ECI1 or ECI2
   Evidence: PMID 8486162